Reactions with no subsystem in Caecibacter massiliensis == Megasphaera hexanoica (metagenomic species pangenome msp_0659) (part 1 of 2)
Subsystem of Gut microbiome atlas model msp_0659, a genome-scale metabolic model of Caecibacter massiliensis == Megasphaera hexanoica (metagenomic species pangenome msp_0659). It holds 410 reactions.

1. CoA:NAD+ oxidoreductase, EC 1.8.1.14
   NADH + H+ + CoA-disulfide => NAD + 2 CoA  (cytosol)

2. Triphosphate phosphohydrolase, EC 3.6.1.25, 3.6.1.1
   Phosphate + PPi => H2O + Triphosphate  (cytosol)

3. ATP:polyphosphate phosphotransferase, EC 2.7.4.1
   ADP + H+ + Triphosphate => ATP + PPi  (cytosol)

4. adenylate kinase (Inorganic triphosphate), EC 2.7.4.3
   AMP + H+ + Triphosphate <=> ADP + PPi  (cytosol)

5. Adenosine 3',5'-bisphosphate 3'(2')-phosphohydrolase, EC 3.1.3.7
   H2O + Adenosine 3-5-bisphosphate => Phosphate + AMP + H+  (cytosol)

6. S-Adenosyl-L-homocysteine aminohydrolase, EC 3.5.4.28
   NH3 + S-Inosyl-L-homocysteine => H2O + S-Adenosyl-homocysteine + H+  (cytosol)

7. S-Adenosyl-L-methionine:uroporphyrin-III C-methyltransferase, EC 2.1.1.107
   2 S-Adenosyl-L-methionine + 2 H+ + Uroporphyrin III <=> 2 S-Adenosyl-homocysteine + Sirohydrochlorin  (cytosol)

8. S-adenosyl-L-methionine:arsenite As-methyltransferase, EC 2.1.1.137
   S-Adenosyl-L-methionine + Arsenite <=> S-Adenosyl-homocysteine + 2 H+ + Methylarsonate  (cytosol)

9. uroporphyrinogen methyltransferase, EC 2.1.1.107
   2 S-Adenosyl-L-methionine + UroporphyrinogenIII <=> 2 S-Adenosyl-homocysteine + 4 H+ + Sirohydrochlorin  (cytosol)

10. sirohydrochlorin ferrochelatase
   Fe2+ + Sirohydrochlorin <=> 2 H+ + Siroheme  (cytosol)

11. Biomass_Bacteria
   54.613 H2O + 59.98 ATP + 0.001787 NAD + 4.5e-05 NADH + 0.000335 NADPH + 0.000112 NADP + 0.000168 CoA + 0.01128 NH3 + 0.000223 FAD + 0.000223 Pyridoxal phosphate + 0.000223 S-Adenosyl-L-methionine + 0.000279 Acetyl-CoA + 0.2557 L-Glutamate + 0.000223 Heme + 0.003008 Mn2+ + 0.5953 Glycine + 0.003008 Zn2+ + 0.4991 L-Alanine + 0.2091 GTP + 0.3334 L-Lysine + 0.2342 L-Aspartate + 0.000223 GSH + 0.00376 Sulfate + 0.2874 L-Arginine + 0.1298 CTP + 0.2557 L-Glutamine + 0.2097 L-Serine + 0.000223 TPP + 0.003008 Cu2+ + 0.1493 L-Methionine + 0.1401 UTP + 0.004512 Ca2+ + 0.05523 L-Tryptophan + 0.18 L-Phenylalanine + 0.134 L-Tyrosine + 3.1e-05 Malonyl-CoA + 9.8e-05 Succinyl-CoA + 0.08899 L-Cysteine + 0.000223 Tetrahydrofolate + 0.004512 Cl- + 0.4378 L-Leucine + 0.02481 dATP + 0.03327 Putrescine + 0.0921 L-Histidine + 0.000223 5-10-Methylenetetrahydrofolate + 0.2148 L-Proline + 0.2342 L-Asparagine + 0.003008 Co2+ + 0.4119 L-Valine + 0.2465 L-Threonine + 0.000223 10-Formyltetrahydrofolate + 0.000223 Chorismate + 0.000223 Riboflavin + 0.02561 dGTP + 0.007519 Mg + 0.006744 Spermidine + 0.2823 L-Isoleucine + 0.000223 5-Methyltetrahydrofolate + 0.02561 dCTP + 0.02481 TTP + 0.000223 Siroheme + 5.5e-05 Bactoprenyl diphosphate + 0.006767 Fe2+ + 0.006767 fe3 + 0.001345 two linked disacharide tripeptide murein units (uncrosslinked, middle of chain) + 0.000605 two disacharide linked murein units, tripeptide crosslinked tetrapeptide (A2pm->D-ala) (middle of chain) + 0.005381 two linked disacharide tetrapeptide murein units (uncrosslinked, middle of chain) + 0.005448 two disacharide linked murein units, tetrapeptide corsslinked tetrapeptide (A2pm->D-ala) (middle of chain) + 0.000673 three disacharide linked murein units (tetrapeptide crosslinked tetrapeptide (A2pm->D-ala) & tetrapeptide corsslinked tetrapeptide (A2pm->D-ala)) (middle of chain) => 59.81 ADP + 58.8062 Phosphate + 0.7498 PPi + 59.81 H+ + Biomass  (cytosol)

12. 2,3-Diaminopropionate ammonia-lyase, EC 4.3.1.15
   H2O + H+ + 2,3-Diaminopropionate => 2 NH3 + Pyruvate  (cytosol)

13. Cystathionine L-homocysteine-lyase (deaminating), EC 4.4.1.8
   H2O + Cystathionine <=> NH3 + Pyruvate + Homocysteine  (cytosol)

14. 2-Acetolactate pyruvate-lyase (carboxylating), EC 2.2.1.6
   TPP + ALCTT <=> Pyruvate + 2-Hydroxyethyl-ThPP  (cytosol)

15. rxn05938, EC 1.2.7.1
   CoA + Pyruvate + Oxidizedferredoxin => CO2 + Acetyl-CoA + H+ + Reducedferredoxin  (cytosol)

16. Acetyl-CoA:maltose O-acetyltransferase, EC 2.3.1.79
   Acetyl-CoA + Maltose => CoA + Acetyl-maltose  (cytosol)

17. Acyl-CoA:beta-D-galactoside 6-acetyltransferase, EC 2.3.1.18
   Acetyl-CoA + beta-D-Galactoside => CoA + 6-Acetyl-beta-D-galactoside  (cytosol)

18. D-glucose O-acetyltransferase, EC 2.3.1.79
   Acetyl-CoA + D-Glucose => CoA + 6-Acetyl-D-glucose  (cytosol)

19. L-Glutamate:ferredoxin oxidoreductase (transaminating), EC 1.4.7.1
   2 L-Glutamate + Oxidizedferredoxin <=> 2-Oxoglutarate + L-Glutamine + 2 H+ + Reducedferredoxin  (cytosol)

20. 4-Hydroxy-L-glutamate:2-oxoglutarate aminotransferase, EC 2.6.1.23, 2.6.1.1
   2-Oxoglutarate + 4-Hydroxy-L-glutamate <=> L-Glutamate + 4-Hydroxy-2-oxoglutarate  (cytosol)

21. 10-Formyltetrahydrofolate:L-glutamate ligase (ADP-forming), EC 6.3.2.12, 6.3.2.17
   ATP + L-Glutamate + 10-Formyltetrahydrofolate => ADP + Phosphate + H+ + 10-Formyl-THF-L-glutamate  (cytosol)

22. 10-Formyltetrahydrofolyl L-glutamate:L-glutamate gamma-ligase, EC 6.3.2.17
   ATP + L-Glutamate + 10-Formyl-THF-L-glutamate => ADP + Phosphate + H+ + 10-Formyl-THF-polyglutamate  (cytosol)

23. Aromatic-amino-acid:2-oxoglutarate aminotransferase, EC 2.6.1.57
   L-Glutamate + Aromatic oxo acid => 2-Oxoglutarate + 3 H+ + Aromatic amino acid  (cytosol)

24. glutamate synthase (F420)
   2-Oxoglutarate + L-Glutamine + coenzyme ferredoxin 420-2 (reduced) <=> 2 L-Glutamate + coenzyme ferredoxin 420-2 (oxidized)  (cytosol)

25. (5-Glutamyl)-peptide:amino-acid 5-glutamyltransferase, EC 2.3.2.2
   L-Glutamate + H+ + L-3-Cyanoalanine => H2O + CO2 + gamma-Glutamyl-3-aminopropiononitrile  (cytosol)

26. (5-Glutamyl)-peptide:amino-acid 5-glutamyltransferase, EC 2.3.2.2
   H2O + R-S-Glutathione <=> L-Glutamate + R-S-Alanylglycine  (cytosol)

27. isopentenyl diphosphate isomerase (type3)
   NADPH + H+ + Isopentenyldiphosphate + coenzyme ferredoxin 420-2 (oxidized) <=> NADP + DMAPP + coenzyme ferredoxin 420-2 (reduced)  (cytosol)

28. rxn11732, EC 1.1.1.95
   NADH + 2-Oxoglutarate + H+ => NAD + 2-Hydroxyglutarate  (cytosol)

29. Hydrogen-sulfide:ferredoxin oxidoreductase, EC 1.8.7.1
   7 H+ + Sulfite + 3 Reducedferredoxin => 3 H2O + H2S + 3 Oxidizedferredoxin  (cytosol)

30. Reduced ferredoxin:H+ oxidoreductase, EC 1.12.7.2
   2 Oxidizedferredoxin + H2 => 2 H+ + 2 Reducedferredoxin  (cytosol)

31. 2-oxobutanoate:ferredoxin 2-oxidoreductase (CoA-propionylating), EC 1.2.7.1, 1.2.7.2
   CoA + 2-Oxobutyrate + Oxidizedferredoxin <=> CO2 + H+ + Propionyl-CoA + Reducedferredoxin  (cytosol)

32. 3-(indol-3-yl)pyruvate:ferredoxin oxidoreductase, EC 1.2.7.8
   CO2 + H+ + S-2-(Indol-3-yl)acetyl-CoA + Reducedferredoxin => CoA + Indolepyruvate + Oxidizedferredoxin  (cytosol)

33. Hydrogen-sulfide:ferredoxin oxidoreductase, EC 1.8.7.1
   3 H2O + Selenide + 6 Oxidizedferredoxin <=> 6 H+ + Selenite + 6 Reducedferredoxin  (cytosol)

34. Phosphoenolpyruvate:protein-L-histidine N-pros-phosphotransferase, EC 2.7.3.9
   Pyruvate + H+ + Protein N-pros-phosphohistidine => Phosphoenolpyruvate + Protein histidine  (cytosol)

35. CTP:pyruvate O2-phosphotransferase, EC 2.7.1.40
   Phosphoenolpyruvate + CDP => Pyruvate + CTP  (cytosol)

36. PDH2, EC 1.2.7.1
   CoA + Pyruvate + FMN + H+ => CO2 + Acetyl-CoA + FMNH2  (cytosol)

37. TMDSf, EC 2.1.1.45
   5-10-Methylenetetrahydrofolate + dUMP + FMNH2 <=> FMN + Tetrahydrofolate + dTMP  (cytosol)

38. 5,6,7,8-Tetrahydrofolate:NAD+ oxidoreductase, EC 1.5.1.3
   NAD + Tetrahydrofolate => NADH + 3 H+ + Folate  (cytosol)

39. 5,6,7,8-Tetrahydrofolate:NADP+ oxidoreductase, EC 1.5.1.3
   NADP + Tetrahydrofolate => NADPH + 3 H+ + Folate  (cytosol)

40. 4-oxalcitromalate aldolase, EC 4.1.3.17
   4-oxalcitromalate <=> Pyruvate + Oxaloacetate  (cytosol)

41. rxn90004, EC 2.7.1.40
   Pyruvate + dCTP <=> Phosphoenolpyruvate + dCDP  (cytosol)

42. UTP:pyruvate O2-phosphotransferase, EC 2.7.1.40
   UDP + Phosphoenolpyruvate => Pyruvate + UTP  (cytosol)

43. rxn90005, EC 2.7.1.40
   Pyruvate + TTP <=> Phosphoenolpyruvate + dTDP  (cytosol)

44. ITP:pyruvate O2-phosphotransferase, EC 2.7.1.40
   Phosphoenolpyruvate + IDP => Pyruvate + ITP  (cytosol)

45. ITP:D-hexose 6-phosphotransferase, EC 2.7.1.1
   D-Glucose + ITP => D-glucose-6-phosphate + IDP  (cytosol)

46. D-Glucose-6-phosphate ketol-isomerase, EC 5.3.1.9
   D-glucose-6-phosphate <=> D-fructose-6-phosphate  (cytosol)

47. D-Mannitol-1-phosphate:NAD+ 5-oxidoreductase, EC 1.1.1.17
   NAD + D-mannitol-1-phosphate <=> NADH + H+ + D-fructose-6-phosphate  (cytosol)

48. CTP:D-fructose-6-phosphate 1-phosphotransferase, EC 2.7.1.11
   CTP + D-fructose-6-phosphate => CDP + D-fructose-1,6-bisphosphate  (cytosol)

49. UTP:D-fructose-6-phosphate 1-phosphotransferase, EC 2.7.1.11
   UTP + D-fructose-6-phosphate => UDP + D-fructose-1,6-bisphosphate  (cytosol)

50. ITP:D-fructose-6-phosphate 1-phosphotransferase, EC 2.7.1.11
   ITP + D-fructose-6-phosphate => IDP + D-fructose-1,6-bisphosphate  (cytosol)

51. ITP:D-hexose 6-phosphotransferase, EC 2.7.1.1
   ITP + D-Hexose <=> IDP + D-Hexose 6-phosphate  (cytosol)

52. adentylate kinase (ITP), EC 2.7.4.3
   AMP + ITP <=> ADP + IDP  (cytosol)

53. ITP:D-hexose 6-phosphotransferase, EC 2.7.1.1
   ITP + D-Fructose => D-fructose-6-phosphate + IDP  (cytosol)

54. ITP:D-hexose 6-phosphotransferase, EC 2.7.1.1
   ITP + D-Mannose => IDP + D-mannose-6-phosphate  (cytosol)

55. ITP:Sedoheptulose 7-phosphate 1-phosphotransferase, EC 2.7.1.11
   ITP + Sedoheptulose7-phosphate => IDP + Sedoheptulose 1,7-bisphosphate  (cytosol)

56. ITP:D-hexose 6-phosphotransferase, EC 2.7.1.1
   ITP + GLUM => IDP + D-Glucosamine phosphate  (cytosol)

57. ITP:D-hexose 6-phosphotransferase, EC 2.7.1.1
   ITP + Sorbitol => IDP + Sorbitol 6-phosphate  (cytosol)

58. UTP:Sedoheptulose 7-phosphate 1-phosphotransferase, EC 2.7.1.11
   UTP + Sedoheptulose7-phosphate => UDP + Sedoheptulose 1,7-bisphosphate  (cytosol)

59. ribonucleoside-triphosphate reductase (UTP) (flavodoxin)
   UTP + flavodoxin (reduced) <=> H2O + dUTP + flavodoxin (oxidized)  (cytosol)

60. flavodoxin reductase (NADPH), EC 1.18.1.2
   NADPH + H+ + flavodoxin (oxidized) <=> NADP + flavodoxin (reduced)  (cytosol)

61. ribonucleoside-triphosphate reductase (ATP) (flavodoxin)
   ATP + flavodoxin (reduced) <=> H2O + dATP + flavodoxin (oxidized)  (cytosol)

62. rxn90003, EC 2.7.2.3
   H+ + dATP + 3-Phosphoglycerate <=> dADP + 1,3-Bisphospho-D-glycerate  (cytosol)

63. rxn90002, EC 2.7.2.3
   H+ + 3-Phosphoglycerate + dGTP <=> 1,3-Bisphospho-D-glycerate + dGDP  (cytosol)

64. ribonucleoside-triphosphate reductase (CTP) (flavodoxin)
   CTP + flavodoxin (reduced) <=> H2O + dCTP + flavodoxin (oxidized)  (cytosol)

65. UDP-N-acetylglucosamine diphosphorylase, EC 2.7.7.23
   UTP + N-Acetyl-D-glucosamine1-phosphate <=> PPi + UDP-N-acetyl-D-galactosamine  (cytosol)

66. UDP-N-acetyl-D-galactosamine pyrophosphohydrolase (periplasm), EC 3.6.1.45
   H2O + UDP-N-acetyl-D-galactosamine => UMP + N-Acetyl-D-galactosamine 1-phosphate  (cytosol)

67. UDPMurAc(oyl-L-Ala-D-gamma-Glu-L-Lys-D-Ala-D-Ala):undecaprenyl-, EC 2.7.8.13
   Undecaprenylphosphate + UDP-N-acetylmuramoyl-L-alanyl-D-glutamyl-L-lysyl-D-alanyl-D-alanine <=> UMP + N-acetylmuramoyl-L-alanyl-D-glutamyl-L-lysyl-D-alanyl-D-alanine-diphosphoundecaprenol  (cytosol)

68. UDP-N-acetylglucosamine-N-acetylmuramyl-(pentapeptide)pyrophosphoryl-undecaprenol N-acetylglucosamine transferase, EC 2.4.1.227
   UDP-N-acetylglucosamine + N-acetylmuramoyl-L-alanyl-D-glutamyl-L-lysyl-D-alanyl-D-alanine-diphosphoundecaprenol <=> UDP + Undecaprenyl-diphospho-N-acetylmuramoyl-(N-acetylglucosamine)-L-alanyl-D-glutamyl-L-lysyl-D-alanyl-D-alanine  (cytosol)

69. Undecaprenyl-diphospho-N-acetylmuramoyl-(N-acetylglucosamine)-, EC 6.3.1.2
   ATP + NH3 + Undecaprenyl-diphospho-N-acetylmuramoyl-(N-acetylglucosamine)-L-alanyl-D-glutamyl-L-lysyl-D-alanyl-D-alanine => ADP + Phosphate + H+ + Undecaprenyl-diphospho-N-acetylmuramoyl-(N-acetylglucosamine)-L-alanyl-D-glutaminyl-L-lysyl-D-alanyl-D-alanine  (cytosol)

70. CTP:Sedoheptulose 7-phosphate 1-phosphotransferase, EC 2.7.1.11
   CTP + Sedoheptulose7-phosphate => CDP + Sedoheptulose 1,7-bisphosphate  (cytosol)

71. CDP-diacylglycerol synthetase (n-C12:0), EC 2.7.7.41
   CTP + 1,2-didodecanoyl-sn-glycerol 3-phosphate <=> PPi + CDP-1,2-didodecanoylglycerol  (cytosol)

72. Phosphatidylserine syntase (n-C12:0), EC 2.7.8.8
   L-Serine + CDP-1,2-didodecanoylglycerol => CMP + H+ + phosphatidylserine didodecanoyl  (cytosol)

73. Phosphatidylserine decarboxylase (n-C12:0), EC 4.1.1.65
   2 H+ + phosphatidylserine didodecanoyl <=> CO2 + phosphatidylethanolamine didodecanoyl  (cytosol)

74. CDP-diacylglycerol synthetase (n-C14:0), EC 2.7.7.41
   CTP + 1,2-ditetradecanoyl-sn-glycerol 3-phosphate <=> PPi + CDP-1,2-ditetradecanoylglycerol  (cytosol)

75. Phosphatidylserine syntase (n-C14:0), EC 2.7.8.8
   L-Serine + CDP-1,2-ditetradecanoylglycerol => CMP + H+ + phosphatidylserine ditetradecanoyl  (cytosol)

76. Phosphatidylserine decarboxylase (n-C14:0), EC 4.1.1.65
   2 H+ + phosphatidylserine ditetradecanoyl <=> CO2 + phosphatidylethanolamine ditetradecanoyl  (cytosol)

77. CDP-diacylglycerol synthetase (n-C14:1), EC 2.7.7.41
   CTP + 1,2-ditetradec-7-enoyl-sn-glycerol 3-phosphate <=> PPi + CDP-1,2-ditetradec-7-enoylglycerol  (cytosol)

78. Phosphatidylserine syntase (n-C14:1), EC 2.7.8.8
   L-Serine + CDP-1,2-ditetradec-7-enoylglycerol => CMP + H+ + phosphatidylserine ditetradec-7-enoyl  (cytosol)

79. Phosphatidylserine decarboxylase (n-C14:1), EC 4.1.1.65
   2 H+ + phosphatidylserine ditetradec-7-enoyl <=> CO2 + phosphatidylethanolamine ditetradec-7-enoyl  (cytosol)

80. CDP-diacylglycerol synthetase (n-C16:0), EC 2.7.7.41
   CTP + 1,2-dihexadecanoyl-sn-glycerol 3-phosphate <=> PPi + CDP-1,2-dihexadecanoylglycerol  (cytosol)

81. Phosphatidylserine syntase (n-C16:0), EC 2.7.8.8
   L-Serine + CDP-1,2-dihexadecanoylglycerol => CMP + H+ + phosphatidylserine dihexadecanoyl  (cytosol)

82. Phosphatidylserine decarboxylase (n-C16:0), EC 4.1.1.65
   2 H+ + phosphatidylserine dihexadecanoyl <=> CO2 + phosphatidylethanolamine dihexadecanoyl  (cytosol)

83. CDP-diacylglycerol synthetase (n-C16:1), EC 2.7.7.41
   CTP + 1,2-dihexadec-9-enoyl-sn-glycerol 3-phosphate <=> PPi + CDP-1,2-dihexadec-9-enoylglycerol  (cytosol)

84. Phosphatidylserine syntase (n-C16:1), EC 2.7.8.8
   L-Serine + CDP-1,2-dihexadec-9-enoylglycerol => CMP + H+ + phosphatidylserine dihexadec-9-enoyl  (cytosol)

85. Phosphatidylserine decarboxylase (n-C16:1), EC 4.1.1.65
   2 H+ + phosphatidylserine dihexadec-9-enoyl <=> CO2 + phosphatidylethanolamine dihexadec-9enoyl  (cytosol)

86. cyclopropane fatty acid synthase (Phosphatidylethanolamine, n-C16:0), EC 2.1.1.79
   2 S-Adenosyl-L-methionine + phosphatidylethanolamine dihexadec-9enoyl => 2 S-Adenosyl-homocysteine + 3 H+ + cyclopropane phosphatidylethanolamine dihexadec-9,10-cyclo-anoyl  (cytosol)

87. CDP-diacylglycerol synthetase (n-C18:0), EC 2.7.7.41
   CTP + 1,2-dioctadecanoyl-sn-glycerol 3-phosphate <=> PPi + CDP-1,2-dioctadecanoylglycerol  (cytosol)

88. Phosphatidylserine syntase (n-C18:0), EC 2.7.8.8
   L-Serine + CDP-1,2-dioctadecanoylglycerol => CMP + H+ + phosphatidylserine dioctadecanoyl  (cytosol)

89. Phosphatidylserine decarboxylase (n-C18:0), EC 4.1.1.65
   2 H+ + phosphatidylserine dioctadecanoyl <=> CO2 + phosphatidylethanolamine dioctadecanoyl  (cytosol)

90. CDP-diacylglycerol synthetase (n-C18:1), EC 2.7.7.41
   CTP + 1,2-dioctadec-11-enoyl-sn-glycerol 3-phosphate <=> PPi + CDP-1,2-dioctadec-11-enoylglycerol  (cytosol)

91. Phosphatidylserine syntase (n-C18:1), EC 2.7.8.8
   L-Serine + CDP-1,2-dioctadec-11-enoylglycerol => CMP + H+ + phosphatidylserine dioctadec-11-enoyl  (cytosol)

92. Phosphatidylserine decarboxylase (n-C18:1), EC 4.1.1.65
   2 H+ + phosphatidylserine dioctadec-11-enoyl <=> CO2 + phosphatidylethanolamine dioctadec-11-enoyl  (cytosol)

93. cyclopropane fatty acid synthase (Phosphatidylethanolamine, n-C18:0), EC 2.1.1.79
   2 S-Adenosyl-L-methionine + phosphatidylethanolamine dioctadec-11-enoyl => 2 S-Adenosyl-homocysteine + 3 H+ + cyclopropane phosphatidylethanolamine dioctadec-11,12-cyclo-anoyl  (cytosol)

94. phosphopantothenate-cysteine ligase, EC 6.3.2.5
   CTP + L-Cysteine + 4-phosphopantothenate => Phosphate + H+ + CDP + (R)-4'-Phosphopantothenoyl-L-cysteine  (cytosol)

95. isoheptadecanoyl-phosphatidate cytidylyltransferase, EC 2.7.7.41
   CTP + 1,2-diisoheptadecanoyl-sn-glycerol 3-phosphate <=> PPi + CDP-1,2-diisoheptadecanoylglycerol  (cytosol)

96. isoheptadecanoyl-CDPdiacylglycerol-serine O-phosphatidyltransferase, EC 2.7.8.8
   L-Serine + CDP-1,2-diisoheptadecanoylglycerol => CMP + H+ + Diisoheptadecanoylphosphatidylserine  (cytosol)

97. anteisoheptadecanoyl-phosphatidate cytidylyltransferase, EC 2.7.7.41
   CTP + 1,2-dianteisoheptadecanoyl-sn-glycerol 3-phosphate <=> PPi + CDP-1,2-dianteisoheptadecanoylglycerol  (cytosol)

98. anteisoheptadecanoyl-CDPdiacylglycerol-serine O-phosphatidyltransferase, EC 2.7.8.8
   L-Serine + CDP-1,2-dianteisoheptadecanoylglycerol => CMP + H+ + Dianteisoheptadecanoylphosphatidylserine  (cytosol)

99. isotetradecanoyl-phosphatidate cytidylyltransferase, EC 2.7.7.41
   CTP + 1,2-diisotetradecanoyl-sn-glycerol 3-phosphate <=> PPi + CDP-1,2-diisotetradecanoylglycerol  (cytosol)

100. isotetradecanoyl-CDPdiacylglycerol-serine O-phosphatidyltransferase, EC 2.7.8.8
   L-Serine + CDP-1,2-diisotetradecanoylglycerol => CMP + H+ + Diisotetradecanoylphosphatidylserine  (cytosol)

101. isopentadecanoyl-phosphatidate cytidylyltransferase, EC 2.7.7.41
   CTP + 1,2-diisopentadecanoyl-sn-glycerol 3-phosphate <=> PPi + CDP-1,2-diisopentadecanoylglycerol  (cytosol)

102. isopentadecanoyl-CDPdiacylglycerol-serine O-phosphatidyltransferase, EC 2.7.8.8
   L-Serine + CDP-1,2-diisopentadecanoylglycerol => CMP + H+ + Diisopentadecanoylphosphatidylserine  (cytosol)

103. anteisopentadecanoyl-phosphatidate cytidylyltransferase, EC 2.7.7.41
   CTP + 1,2-dianteisopentadecanoyl-sn-glycerol 3-phosphate <=> PPi + CDP-1,2-dianteisopentadecanoylglycerol  (cytosol)

104. anteisopentadecanoyl-CDPdiacylglycerol-serine O-phosphatidyltransferase, EC 2.7.8.8
   L-Serine + CDP-1,2-dianteisopentadecanoylglycerol => CMP + H+ + Dianteisopentadecanoylphosphatidylserine  (cytosol)

105. isohexadecanoyl-phosphatidate cytidylyltransferase, EC 2.7.7.41
   CTP + 1,2-diisohexadecanoyl-sn-glycerol 3-phosphate <=> PPi + CDP-1,2-diisohexadecanoylglycerol  (cytosol)

106. isohexadecanoyl-CDPdiacylglycerol-serine O-phosphatidyltransferase, EC 2.7.8.8
   L-Serine + CDP-1,2-diisohexadecanoylglycerol => CMP + H+ + Diisohexadecanoylphosphatidylserine  (cytosol)

107. (S)-2-Aceto-2-hydroxybutanoate pyruvate-lyase (carboxylating), EC 2.2.1.6
   2-Oxobutyrate + 2-Hydroxyethyl-ThPP => TPP + 2-Aceto-2-hydroxybutanoate  (cytosol)

108. D-xylulose-5-phosphate:thiamin diphosphate, EC 2.2.1.1, 2.2.1.3
   TPP + D-Xylulose5-phosphate <=> Glyceraldehyde3-phosphate + 2-(1,2-Dihydroxyethyl)-TPP  (cytosol)

109. D-Sedoheptulose-7-phosphate:thiamin diphosphate, EC 2.2.1.1
   TPP + Sedoheptulose7-phosphate <=> ribose-5-phosphate + 2-(1,2-Dihydroxyethyl)-TPP  (cytosol)

110. thiamin diphosphatase, extracellular, EC 3.1.3.2
   2 H2O + TPP => 2 Phosphate + 2 H+ + Thiamin  (cytosol)

111. Acetamide amidohydrolase, EC 3.5.1.4
   H2O + Acetamide => NH3 + Acetate  (cytosol)

112. O-Acetylhomoserine succinate-lyase (adding cysteine), EC 2.5.1.48
   Selenocysteine + O-Acetylhomoserine <=> Acetate + H+ + Selenocystathionine  (cytosol)

113. Selenocystathionine Lysteine-lyase (deaminating), EC 4.4.1.1
   H2O + Selenocystathionine <=> NH3 + 2-Oxobutyrate + Selenocysteine  (cytosol)

114. ATP:D-fructose 6-phosphotransferase, EC 2.7.1.1, 2.7.1.4
   ATP + D-Fructose => ADP + D-fructose-6-phosphate  (cytosol)

115. Glycerone phosphate phosphohydrolase (alkaline optimum), EC 3.1.3.1
   H2O + Glycerone-phosphate => Phosphate + H+ + Glycerone  (cytosol)

116. Dethiobiotin:sulfur sulfurtransferase, EC 2.8.1.6
   2 S + Dethiobiotin => BIOT + H2S  (cytosol)

117. Biotin:apo-[acetyl-CoA:carbondioxide ligase (ADP-forming)] ligase, EC 6.3.4.15
   ATP + H+ + BIOT + Apo-[acetyl-CoA carboxylase] => PPi + AMP + Holo-[acetyl-CoA carboxylase]  (cytosol)

118. 5-Methyltetrahyfrofolate:(acceptor) oxidoreductase, EC 1.5.1.20, 1.7.99.5
   5-10-Methylenetetrahydrofolate + FADH2 <=> FAD + 5-Methyltetrahydrofolate  (cytosol)

119. S-(5-deoxy-D-ribos-5-yl)-L-homocysteine homocysteine-lyase, EC 4.4.1.21
   H2O + S-Ribosylhomocysteine => D-Ribose + Homocysteine  (cytosol)

120. citrate hydro-lyase, EC 4.2.1.3
   Citrate <=> Isocitrate  (cytosol)

121. Lactose 6-phosphate galactohydrolase, EC 3.2.1.23
   H2O + Lactose-6-phosphate => Phosphate + H+ + LACT  (cytosol)

122. Lactose galactohydrolase, EC 3.2.1.108, 3.2.1.23
   H2O + LACT => D-Glucose + Galactose  (cytosol)

123. Amylomaltase (maltohexaose), EC 2.4.1.25
   Maltose + Maltohexaose <=> D-Glucose + Maltoheptaose  (cytosol)

124. Glucokinase, EC 2.7.1.2
   ATP + D-Glucose => ADP + beta-D-Glucose 6-phosphate  (cytosol)

125. butanoate:NAD+ delta2-oxidoreductase, EC 1.3.1.31
   NADH + H+ + 2-Butenoate => NAD + Butyrate  (cytosol)

126. Dihydrolipoamide:NAD+ oxidoreductase, EC 1.8.1.4
   NAD + Dihydrolipoamide <=> NADH + H+ + Lipoamide  (cytosol)

127. 3-Hydroxy-2-methylpropanoate:NAD+ oxidoreductase, EC 1.1.1.31, 1.1.1.35
   NADH + H+ + 3-Oxo-2-methylpropanoate => NAD + 3-Hydroxyisobutyrate  (cytosol)

128. succinyl-CoA:3-hydroxy-3-methylglutarate CoA-transferase, EC 2.8.3.13
   Succinyl-CoA + Meglutol <=> Succinate + HMG-CoA  (cytosol)

129. O-Succinyl-L-homoserine succinate-lyase (adding cysteine), EC 2.5.1.48, 4.2.99.9
   Succinate + Cystathionine <=> L-Cysteine + O-Succinyl-L-homoserine  (cytosol)

130. thiazole phosphate synthesis (xylulose 5-phosphate), yeast-specific
   Glycine + H+ + L-Cysteine + D-Xylulose5-phosphate + O-Acetyl-L-homoserine => 3 H2O + CO2 + NH3 + Pyruvate + Acetate + GABA + 4-Methyl-5--2-phosphoethyl-thiazole  (cytosol)

131. Pyrimidine-5'-nucleotide phosphoribo(deoxyribo)hydrolase, EC 3.2.2.10
   H2O + Pyrimidine 5'-nucleotide => 3 H+ + ribose-5-phosphate + Pyrimidine  (cytosol)

132. Pyrimidine-nucleoside:orthophosphate alpha-D-ribosyltransferase, EC 2.4.2.2
   Phosphate + N-D-Ribosylpyrimidine <=> Pyrimidine + Ribose 1-phosphate  (cytosol)

133. Purine nucleoside:orthophosphate ribosyltransferase, EC 2.4.2.1
   Phosphate + H+ + Nebularine <=> Purine + Ribose 1-phosphate  (cytosol)

134. ATP:D-hexose 6-phosphotransferase, EC 2.7.1.1
   ATP + D-Hexose => ADP + D-Hexose 6-phosphate  (cytosol)

135. ATP:D-hexose 6-phosphotransferase, EC 2.7.1.1
   ATP + Sorbitol => ADP + Sorbitol 6-phosphate  (cytosol)

136. 2-Propyn-1-al:NAD+ oxidoreductase, EC 1.2.1.3
   H2O + NAD + 2-Propyn-1-al => NADH + 2 H+ + Propynoate  (cytosol)

137. 2-Acetolactate methylmutase, EC 5.4.99.3, 1.1.1.86
   2-Oxo-3-hydroxyisovalerate => ALCTT  (cytosol)

138. 3'-Ribonucleotide phosphohydrolase, EC 3.1.3.6
   H2O + 3'-Ribonucleotide => Phosphate + H+ + Ribonucleoside  (cytosol)

139. Nucleoside-2',3'-cyclic-phosphate 3'-nucleotidohydrolase, EC 3.1.4.16
   H2O + 2',3'-Cyclic nucleotide => Nucleoside 3'-phosphate  (cytosol)

140. Galactosylglycerol galactohydrolase, EC 3.2.1.23
   H2O + Galactosylglycerol => Glycerol + Galactose  (cytosol)

141. (S,S)-Butane-2,3-diol:NAD+ oxidoreductase, EC 1.1.1.76
   NAD + (S,S)-2,3-Butanediol <=> NADH + H+ + (S)-Acetoin  (cytosol)

142. N-Acetylmuramoyl-Ala amidohydrolase, EC 3.5.1.28
   H2O + N-Acetylmuramoyl-Ala <=> L-Alanine + N-Acetyl-D-muramoate  (cytosol)

143. g-glutamyltransferase, EC 2.3.2.2
   L-Alanine + GSH <=> Cys-Gly + 5-L-Glutamyl-L-alanine  (cytosol)

144. N-Acetylmuramoyl-Ala amidohydrolase, EC 3.5.1.28
   H2O + N-Acetylmuramoyl-Ala <=> L-Alanine + N-Acetylmuramate  (cytosol)

145. Trihexosylceramide N-acetylhexosaminohydrolase, EC 3.2.1.52
   H2O + Globoside => N-Acetyl-D-chondrosamine + Trihexosylceramide  (cytosol)

146. 3-Phospho-D-erythronate hydro-lyase, EC 4.2.1.11
   3-Phospho-D-erythronate <=> H2O + Phosphoenol-4-deoxy-3-tetrulosonate  (cytosol)

147. (S)-4-Amino-5-oxopentanoate:NADP+ 5-oxidoreductase, EC 1.2.1.41
   NADP + Phosphate + L-Glutamate1-semialdehyde <=> NADPH + L-Glutamyl 1-phosphate  (cytosol)

148. Glycoprotein-N-acetyl-D-glucosaminyl-phospho-D-mannose, EC 3.1.4.45
   H2O + Glycoprotein N-acetyl-D-glucosaminyl-phospho-D-mannose => N-Acetyl-D-glucosamine + Glycoprotein phospho-D-mannose  (cytosol)

149. 1-(1-Alkenyl)-sn-glycero-3-phosphocholine acylhydrolase, EC 3.1.1.5
   H2O + 1-Alkenylglycerophosphocholine => H+ + Glycerophosphocholine + Alkenate  (cytosol)

150. ATP:L-methione S-adenosyltransferase, EC 2.5.1.6
   H2O + ATP + Selenomethionine <=> Phosphate + PPi + Se-Adenosylselenomethionine  (cytosol)

151. rxn03282, EC 1.1.1.1
   NAD + 5beta-Cholestane-3alpha,7alpha,26-triol <=> NADH + H+ + 3alpha,7alpha-Dihydroxy-5beta-cholestan-26-al  (cytosol)

152. 3alpha,7alpha-Dihydroxy-5beta-cholestan-26-al:NAD+ oxidoreductase, EC 1.2.1.3
   H2O + NAD + 3alpha,7alpha-Dihydroxy-5beta-cholestan-26-al => NADH + 2 H+ + 3alpha,7alpha-Dihydroxy-5beta-cholestanate  (cytosol)

153. ATP:adenylylsulfate 3'-phosphotransferase, EC 2.7.1.25
   ATP + Adenylylselenate <=> ADP + H+ + 3'-Phosphoadenylylselenate  (cytosol)

154. Se-Adenosylselenohomocysteine hydrolase, EC 3.3.1.1
   H2O + Se-Adenosylselenohomocysteine <=> Adenosine + Selenohomocysteine  (cytosol)

155. Undecaprenyl-diphospho-N-acetylmuramoyl-(N-acetylglucosamine)-, EC 6.3.1.2
   ATP + NH3 + Undecaprenyl-diphospho-N-acetylmuramoyl--N-acetylglucosamine-L-ala-D-glu-meso-2-6-diaminopimeloyl-D-ala-D-ala => ADP + Phosphate + H+ + Undecaprenyl-diphospho-N-acetylmuramoyl-(N-acetylglucosamine)-L-alanyl-D-glutaminyl-meso-2,6-diaminopimeloyl-D-alanyl-D-alanine  (cytosol)

156. Gal-beta1->3GalNAc-beta1->4Gal-beta1->4Glc-beta1->1'Cer, EC 3.2.1.23
   H2O + GA1 => Galactose + GA2  (cytosol)

157. beta-D-Galactosyl-1,4-beta-D-glucosylceramide, EC 3.2.1.52
   H2O + GA2 => N-Acetyl-D-chondrosamine + LacCer  (cytosol)

158. rxn03548, EC 1.1.1.1
   trans-3-Chloro-2-propene-1-ol => 2 H+ + 3-Chloroallyl aldehyde  (cytosol)

159. ADPglucose:sn-glycerol-3-phosphate 2-beta-D-glucosyltransferase, EC 1.2.1.3
   H2O + 3-Chloroallyl aldehyde => 3 H+ + cis-3-Chloroacrylic acid  (cytosol)

160. rxn03549, EC 1.1.1.1
   cis-3-Chloro-2-propene-1-ol => 2 H+ + 3-Chloroallyl aldehyde  (cytosol)

161. trans-hexaprenyltranstransferase, EC 2.5.1.30
   Isopentenyldiphosphate + all-trans-Hexaprenyl diphosphate => PPi + all-trans-Heptaprenyl diphosphate  (cytosol)

162. L-iditol:NAD+ 2-oxidoreductase, EC 1.1.1.14
   NADH + H+ + L-Sorbose => NAD + L-Iditol  (cytosol)

163. CoA:NADP+ oxidoreductase, EC 1.8.1.14
   NADPH + H+ + CoA-disulfide => NADP + 2 CoA  (cytosol)

164. di-trans,poly-cis-decaprenyl-diphosphate:isopentenyl-diphosphate, EC 2.5.1.31
   Isopentenyldiphosphate + all trans Decaprenyl diphosphate => PPi + Bactoprenyl diphosphate  (cytosol)

165. murein polymerizing transglycosylase 2 (three linked units)
   Undecaprenyl-diphospho-N-acetylmuramoyl--N-acetylglucosamine-L-ala-D-glu-meso-2-6-diaminopimeloyl-D-ala-D-ala + two linked disacharide pentapeptide murein units (uncrosslinked, middle of chain) <=> Bactoprenyl diphosphate + three linked disacharide pentapeptide murein units (uncrosslinked, middle of chain)  (cytosol)

166. murein crosslinking transpeptidase 1A:(A2pm->D-ala) (periplasm)
   three linked disacharide pentapeptide murein units (uncrosslinked, middle of chain) <=> 2 D-Alanine + three disacharide linked murein units (pentapeptide crosslinked tetrapeptide (A2pm->D-ala) tetrapeptide corsslinked tetrapeptide (A2pm->D-ala)) (middle of chain)  (cytosol)

167. murein D,D-carboxypeptidase (murein5px4p) (periplasm), EC 3.4.16.4
   H2O + two disacharide linked murein units, pentapeptide crosslinked tetrapeptide (A2pm->D-ala) (middle of chain) <=> D-Alanine + two disacharide linked murein units, tetrapeptide corsslinked tetrapeptide (A2pm->D-ala) (middle of chain)  (cytosol)

168. murein D,D-carboxypeptidase (murein5px4px4p) (periplasm), EC 3.4.16.4
   H2O + three disacharide linked murein units (pentapeptide crosslinked tetrapeptide (A2pm->D-ala) tetrapeptide corsslinked tetrapeptide (A2pm->D-ala)) (middle of chain) <=> D-Alanine + three disacharide linked murein units (tetrapeptide crosslinked tetrapeptide (A2pm->D-ala) & tetrapeptide corsslinked tetrapeptide (A2pm->D-ala)) (middle of chain)  (cytosol)

169. murein D,D-carboxypeptidase (murein5p5p) (periplasm), EC 3.4.16.4
   H2O + two linked disacharide pentapeptide murein units (uncrosslinked, middle of chain) <=> D-Alanine + two linked disacharide pentapeptide and tetrapeptide murein units (uncrosslinked, middle of chain)  (cytosol)

170. murein D,D-carboxypeptidase (murein5p4p) (periplasm), EC 3.4.16.4
   H2O + two linked disacharide pentapeptide and tetrapeptide murein units (uncrosslinked, middle of chain) <=> D-Alanine + two linked disacharide tetrapeptide murein units (uncrosslinked, middle of chain)  (cytosol)

171. murein D,D-carboxypeptidase (murein5p3p) (periplasm), EC 3.4.16.4
   H2O + two linked disacharide pentapeptide and tripeptide murein units (uncrosslinked, middle of chain) <=> D-Alanine + two linked disacharide tetrapeptide and tripeptide murein units (uncrosslinked, middle of chain)  (cytosol)

172. murein L,D-carboxypeptidase (murein4p4p) (periplasm), EC 3.4.17.13
   H2O + two linked disacharide tetrapeptide murein units (uncrosslinked, middle of chain) <=> D-Alanine + two linked disacharide tetrapeptide and tripeptide murein units (uncrosslinked, middle of chain)  (cytosol)

173. murein L,D-carboxypeptidase (murein4p3p) (periplasm), EC 3.4.17.13
   H2O + two linked disacharide tetrapeptide and tripeptide murein units (uncrosslinked, middle of chain) <=> D-Alanine + two linked disacharide tripeptide murein units (uncrosslinked, middle of chain)  (cytosol)

174. murein D,D-endopeptidase (murein5px4p) (periplasm)
   H2O + two disacharide linked murein units, pentapeptide crosslinked tetrapeptide (A2pm->D-ala) (middle of chain) <=> two linked disacharide pentapeptide and tetrapeptide murein units (uncrosslinked, middle of chain)  (cytosol)

175. 5'-ribonucleotide phosphohydrolase, EC 3.1.3.5
   H2O + 5'-Ribonucleotide => Phosphate + H+ + Ribonucleoside  (cytosol)

176. FACOAL140(ISO), EC 6.2.1.3
   ATP + CoA + H+ + fa1 => PPi + AMP + fa1coa  (cytosol)

177. G3POA_BS, EC 2.3.1.15
   Glycerol-3-phosphate + 0.1 Palmitoyl-CoA + 0.03 strcoa + 0.03 Myristoyl-CoA + 0.07 fa11coa + 0.17 fa12coa + 0.01 fa1coa + 0.2 fa3coa + 0.34 fa4coa + 0.05 fa6coa <=> CoA + 0.01 1ag3p_BS  (cytosol)

178. glycerol-3-phosphate O-acyltransferase, EC 2.3.1.15
   Glycerol-3-phosphate + 0.1 Palmitoyl-CoA + 0.03 strcoa + 0.03 Myristoyl-CoA + 0.07 Iso-C17:0 CoA + 0.17 Anteiso-C17:0 CoA + 0.01 Iso-C14:0 CoA + 0.2 Iso-C15:0 CoA + 0.34 Anteiso-C15:0 CoA + 0.05 Iso-C16:0 CoA <=> CoA + 0.01 1ag3p_BS  (cytosol)

179. isotetradecanoyl-glycerol-3-phosphate O-acyltransferase, EC 2.3.1.15
   Glycerol-3-phosphate + fa1coa => CoA + 1-isotetradecanoyl-sn-glycerol 3-phosphate  (cytosol)

180. isotetradecanoyl-1-acylglycerol-3-phosphate O-acyltransferase, EC 2.3.1.51
   fa1coa + 1-isotetradecanoyl-sn-glycerol 3-phosphate => CoA + 1,2-diisotetradecanoyl-sn-glycerol 3-phosphate  (cytosol)

181. FACOAL150(anteiso), EC 6.2.1.3
   ATP + CoA + H+ + fa4 => PPi + AMP + fa4coa  (cytosol)

182. anteisopentadecanoyl-glycerol-3-phosphate O-acyltransferase, EC 2.3.1.15
   Glycerol-3-phosphate + fa4coa => CoA + 1-anteisopentadecanoyl-sn-glycerol 3-phosphate  (cytosol)

183. anteisopentadecanoyl-1-acylglycerol-3-phosphate O-acyltransferase, EC 2.3.1.51
   fa4coa + 1-anteisopentadecanoyl-sn-glycerol 3-phosphate => CoA + 1,2-dianteisopentadecanoyl-sn-glycerol 3-phosphate  (cytosol)

184. FACOAL150(ISO), EC 6.2.1.3
   ATP + CoA + H+ + fa3 => PPi + AMP + fa3coa  (cytosol)

185. isopentadecanoyl-glycerol-3-phosphate O-acyltransferase, EC 2.3.1.15
   Glycerol-3-phosphate + fa3coa => CoA + 1-isopentadecanoyl-sn-glycerol 3-phosphate  (cytosol)

186. isopentadecanoyl-1-acylglycerol-3-phosphate O-acyltransferase, EC 2.3.1.51
   fa3coa + 1-isopentadecanoyl-sn-glycerol 3-phosphate => CoA + 1,2-diisopentadecanoyl-sn-glycerol 3-phosphate  (cytosol)

187. FACOAL160(ISO), EC 6.2.1.3
   ATP + CoA + H+ + fa6 => PPi + AMP + fa6coa  (cytosol)

188. isohexadecanoyl-glycerol-3-phosphate O-acyltransferase, EC 2.3.1.15
   Glycerol-3-phosphate + fa6coa => CoA + 1-isohexadecanoyl-sn-glycerol 3-phosphate  (cytosol)

189. isohexadecanoyl-1-acylglycerol-3-phosphate O-acyltransferase, EC 2.3.1.51
   fa6coa + 1-isohexadecanoyl-sn-glycerol 3-phosphate => CoA + 1,2-diisohexadecanoyl-sn-glycerol 3-phosphate  (cytosol)

190. FACOAL170(anteiso), EC 6.2.1.3
   ATP + CoA + H+ + fa12 => PPi + AMP + fa12coa  (cytosol)

191. anteisoheptadecanoyl-glycerol-3-phosphate O-acyltransferase, EC 2.3.1.15
   Glycerol-3-phosphate + fa12coa => CoA + 1-anteisoheptadecanoyl-sn-glycerol 3-phosphate  (cytosol)

192. anteisoheptadecanoyl-1-acylglycerol-3-phosphate O-acyltransferase, EC 2.3.1.51
   fa12coa + 1-anteisoheptadecanoyl-sn-glycerol 3-phosphate => CoA + 1,2-dianteisoheptadecanoyl-sn-glycerol 3-phosphate  (cytosol)

193. FACOAL170(ISO), EC 6.2.1.3
   ATP + CoA + H+ + fa11 => PPi + AMP + fa11coa  (cytosol)

194. isoheptadecanoyl-glycerol-3-phosphate O-acyltransferase, EC 2.3.1.15
   Glycerol-3-phosphate + fa11coa => CoA + 1-isoheptadecanoyl-sn-glycerol 3-phosphate  (cytosol)

195. isoheptadecanoyl-1-acylglycerol-3-phosphate O-acyltransferase, EC 2.3.1.51
   fa11coa + 1-isoheptadecanoyl-sn-glycerol 3-phosphate => CoA + 1,2-diisoheptadecanoyl-sn-glycerol 3-phosphate  (cytosol)

196. tetradecanoyl-ACP:[acyl-carrier-protein] transferase, EC 2.3.1.1
   CoA + Myristoyl-ACP <=> Myristoyl-CoA + ACP  (cytosol)

197. myristoyl-glycerol-3-phosphate O-acyltransferase, EC 2.3.1.15
   Glycerol-3-phosphate + Myristoyl-CoA => CoA + 1-tetradecanoyl-sn-glycerol 3-phosphate  (cytosol)

198. 1-tetradecanoyl-sn-glycerol 3-phosphate O-acyltransferase (n-C14:0), EC 2.3.1.51
   Myristoyl-ACP + 1-tetradecanoyl-sn-glycerol 3-phosphate => ACP + 1,2-ditetradecanoyl-sn-glycerol 3-phosphate  (cytosol)

199. 1-tetradec-7-enoyl-sn-glycerol 3-phosphate O-acyltransferase (n-C14:1), EC 2.3.1.51
   Tetradecenoyl-ACP + 1-tetradec-7-enoyl-sn-glycerol 3-phosphate <=> ACP + 1,2-ditetradec-7-enoyl-sn-glycerol 3-phosphate  (cytosol)

200. 1-octadec-7-enoyl-sn-glycerol 3-phosphate O-acyltransferase (n-C18:1), EC 2.3.1.51
   Octadecenoyl-ACP + 1-octadec-11-enoyl-sn-glycerol 3-phosphate <=> ACP + 1,2-dioctadec-11-enoyl-sn-glycerol 3-phosphate  (cytosol)